One subsystem of Bacteroides_thetaiotaomicron_VPI_5482&Escherichia_coli_str_K_12_substr_MG1655 (Aruldoss-Immanuel/Community_model), a genome-scale metabolic model of Bacteroides thetaiotaomicron: 964 reactions and 72 genes (part 5 of 12).

249. Alpha-L-fucosidase, mucin-type O-glycans, extracellular
   released mucin-type O-glycan No 33 + H2O => released mucin-type O-glycan No 70 + L-fucose  (e org1)
   Genes: 226186.12.peg.1663_org1 or 226186.12.peg.1891_org1 or 226186.12.peg.2256_org1 or 226186.12.peg.3020_org1 or 226186.12.peg.3725_org1 or 226186.12.peg.3861_org1 or 226186.12.peg.4021_org1 or 226186.12.peg.4203_org1 or 226186.12.peg.4792_org1

250. Alpha-L-fucosidase, mucin-type O-glycans, extracellular
   released mucin-type O-glycan No 33 + H2O => released mucin-type O-glycan No 76 + L-fucose  (e org1)
   Genes: 226186.12.peg.1663_org1 or 226186.12.peg.1891_org1 or 226186.12.peg.2256_org1 or 226186.12.peg.3020_org1 or 226186.12.peg.3725_org1 or 226186.12.peg.3861_org1 or 226186.12.peg.4021_org1 or 226186.12.peg.4203_org1 or 226186.12.peg.4792_org1

251. Alpha-L-fucosidase, mucin-type O-glycans, extracellular
   released mucin-type O-glycan No 76 + H2O => released mucin-type O-glycan No 25 + L-fucose  (e org1)
   Genes: 226186.12.peg.1663_org1 or 226186.12.peg.1891_org1 or 226186.12.peg.2256_org1 or 226186.12.peg.3020_org1 or 226186.12.peg.3725_org1 or 226186.12.peg.3861_org1 or 226186.12.peg.4021_org1 or 226186.12.peg.4203_org1 or 226186.12.peg.4792_org1

252. Alpha-L-fucosidase, mucin-type O-glycans, extracellular
   released mucin-type O-glycan No 76 + H2O => released mucin-type O-glycan No 27 + L-fucose  (e org1)
   Genes: 226186.12.peg.1663_org1 or 226186.12.peg.1891_org1 or 226186.12.peg.2256_org1 or 226186.12.peg.3020_org1 or 226186.12.peg.3725_org1 or 226186.12.peg.3861_org1 or 226186.12.peg.4021_org1 or 226186.12.peg.4203_org1 or 226186.12.peg.4792_org1

253. Alpha-L-fucosidase, mucin-type O-glycans, extracellular
   released mucin-type O-glycan No 35 + H2O => released mucin-type O-glycan No 31 + L-fucose  (e org1)
   Genes: 226186.12.peg.1663_org1 or 226186.12.peg.1891_org1 or 226186.12.peg.2256_org1 or 226186.12.peg.3020_org1 or 226186.12.peg.3725_org1 or 226186.12.peg.3861_org1 or 226186.12.peg.4021_org1 or 226186.12.peg.4203_org1 or 226186.12.peg.4792_org1

254. Alpha-galactosidase, mucin-type O-glycans, extracellular
   released mucin-type O-glycan No 31 + H2O => released mucin-type O-glycan No 26 + D-Galactose  (e org1)
   Genes: 226186.12.peg.2706_org1 or 226186.12.peg.2898_org1 or 226186.12.peg.3123_org1 or 226186.12.peg.3194_org1 or 226186.12.peg.3651_org1 or 226186.12.peg.4224_org1

255. Beta-galactosidase, mucin-type O-glycans, extracellular
   released mucin-type O-glycan No 31 + H2O => released mucin-type O-glycan No 137 + D-Galactose  (e org1)
   Genes: 226186.12.peg.289_org1 or 226186.12.peg.461_org1 or 226186.12.peg.773_org1 or 226186.12.peg.1000_org1 or 226186.12.peg.1009_org1 or 226186.12.peg.1010_org1 or 226186.12.peg.1013_org1 or 226186.12.peg.1664_org1 or 226186.12.peg.1815_org1 or (226186.12.peg.2254_org1 and 226186.12.peg.2255_org1) or 226186.12.peg.2721_org1 or 226186.12.peg.2969_org1 or 226186.12.peg.3019_org1 or 226186.12.peg.3153_org1 or 226186.12.peg.3177_org1 or 226186.12.peg.3241_org1 or 226186.12.peg.3359_org1 or 226186.12.peg.3360_org1 or 226186.12.peg.3407_org1 or 226186.12.peg.3577_org1 or 226186.12.peg.3714_org1 or 226186.12.peg.4112_org1 or 226186.12.peg.4218_org1 or 226186.12.peg.4219_org1 or 226186.12.peg.4223_org1 or 226186.12.peg.4227_org1 or 226186.12.peg.4248_org1 or 226186.12.peg.4312_org1 or 226186.12.peg.4748_org1 or 226186.12.peg.4765_org1

256. Alpha-L-fucosidase, mucin-type O-glycans, extracellular
   released mucin-type O-glycan No 31 + H2O => released mucin-type O-glycan No 97 + L-fucose  (e org1)
   Genes: 226186.12.peg.1663_org1 or 226186.12.peg.1891_org1 or 226186.12.peg.2256_org1 or 226186.12.peg.3020_org1 or 226186.12.peg.3725_org1 or 226186.12.peg.3861_org1 or 226186.12.peg.4021_org1 or 226186.12.peg.4203_org1 or 226186.12.peg.4792_org1

257. Alpha-L-fucosidase, mucin-type O-glycans, extracellular
   released mucin-type O-glycan No 35 + H2O => released mucin-type O-glycan No 92 + L-fucose  (e org1)
   Genes: 226186.12.peg.1663_org1 or 226186.12.peg.1891_org1 or 226186.12.peg.2256_org1 or 226186.12.peg.3020_org1 or 226186.12.peg.3725_org1 or 226186.12.peg.3861_org1 or 226186.12.peg.4021_org1 or 226186.12.peg.4203_org1 or 226186.12.peg.4792_org1

258. Alpha-galactosidase, mucin-type O-glycans, extracellular
   released mucin-type O-glycan No 92 + H2O => released mucin-type O-glycan No 28 + D-Galactose  (e org1)
   Genes: 226186.12.peg.2706_org1 or 226186.12.peg.2898_org1 or 226186.12.peg.3123_org1 or 226186.12.peg.3194_org1 or 226186.12.peg.3651_org1 or 226186.12.peg.4224_org1

259. Alpha-L-fucosidase, mucin-type O-glycans, extracellular
   released mucin-type O-glycan No 92 + H2O => released mucin-type O-glycan No 97 + L-fucose  (e org1)
   Genes: 226186.12.peg.1663_org1 or 226186.12.peg.1891_org1 or 226186.12.peg.2256_org1 or 226186.12.peg.3020_org1 or 226186.12.peg.3725_org1 or 226186.12.peg.3861_org1 or 226186.12.peg.4021_org1 or 226186.12.peg.4203_org1 or 226186.12.peg.4792_org1

260. Alpha-L-fucosidase, mucin-type O-glycans, extracellular
   released mucin-type O-glycan No 36 + H2O => released mucin-type O-glycan No 90 + L-fucose  (e org1)
   Genes: 226186.12.peg.1663_org1 or 226186.12.peg.1891_org1 or 226186.12.peg.2256_org1 or 226186.12.peg.3020_org1 or 226186.12.peg.3725_org1 or 226186.12.peg.3861_org1 or 226186.12.peg.4021_org1 or 226186.12.peg.4203_org1 or 226186.12.peg.4792_org1

261. Alpha-galactosidase, mucin-type O-glycans, extracellular
   released mucin-type O-glycan No 90 + H2O => released mucin-type O-glycan No 27 + D-Galactose  (e org1)
   Genes: 226186.12.peg.2706_org1 or 226186.12.peg.2898_org1 or 226186.12.peg.3123_org1 or 226186.12.peg.3194_org1 or 226186.12.peg.3651_org1 or 226186.12.peg.4224_org1

262. Beta-galactosidase, mucin-type O-glycans, extracellular
   released mucin-type O-glycan No 90 + H2O => released mucin-type O-glycan No 138 + D-Galactose  (e org1)
   Genes: 226186.12.peg.289_org1 or 226186.12.peg.461_org1 or 226186.12.peg.773_org1 or 226186.12.peg.1000_org1 or 226186.12.peg.1009_org1 or 226186.12.peg.1010_org1 or 226186.12.peg.1013_org1 or 226186.12.peg.1664_org1 or 226186.12.peg.1815_org1 or (226186.12.peg.2254_org1 and 226186.12.peg.2255_org1) or 226186.12.peg.2721_org1 or 226186.12.peg.2969_org1 or 226186.12.peg.3019_org1 or 226186.12.peg.3153_org1 or 226186.12.peg.3177_org1 or 226186.12.peg.3241_org1 or 226186.12.peg.3359_org1 or 226186.12.peg.3360_org1 or 226186.12.peg.3407_org1 or 226186.12.peg.3577_org1 or 226186.12.peg.3714_org1 or 226186.12.peg.4112_org1 or 226186.12.peg.4218_org1 or 226186.12.peg.4219_org1 or 226186.12.peg.4223_org1 or 226186.12.peg.4227_org1 or 226186.12.peg.4248_org1 or 226186.12.peg.4312_org1 or 226186.12.peg.4748_org1 or 226186.12.peg.4765_org1

263. Alpha-L-fucosidase, mucin-type O-glycans, extracellular
   released mucin-type O-glycan No 90 + H2O => released mucin-type O-glycan No 111 + L-fucose  (e org1)
   Genes: 226186.12.peg.1663_org1 or 226186.12.peg.1891_org1 or 226186.12.peg.2256_org1 or 226186.12.peg.3020_org1 or 226186.12.peg.3725_org1 or 226186.12.peg.3861_org1 or 226186.12.peg.4021_org1 or 226186.12.peg.4203_org1 or 226186.12.peg.4792_org1

264. Alpha-galactosidase, mucin-type O-glycans, extracellular
   released mucin-type O-glycan No 111 + H2O => released mucin-type O-glycan No 79 + D-Galactose  (e org1)
   Genes: 226186.12.peg.2706_org1 or 226186.12.peg.2898_org1 or 226186.12.peg.3123_org1 or 226186.12.peg.3194_org1 or 226186.12.peg.3651_org1 or 226186.12.peg.4224_org1

265. Beta-galactosidase, mucin-type O-glycans, extracellular
   released mucin-type O-glycan No 111 + H2O => released mucin-type O-glycan No 159 + D-Galactose  (e org1)
   Genes: 226186.12.peg.289_org1 or 226186.12.peg.461_org1 or 226186.12.peg.773_org1 or 226186.12.peg.1000_org1 or 226186.12.peg.1009_org1 or 226186.12.peg.1010_org1 or 226186.12.peg.1013_org1 or 226186.12.peg.1664_org1 or 226186.12.peg.1815_org1 or (226186.12.peg.2254_org1 and 226186.12.peg.2255_org1) or 226186.12.peg.2721_org1 or 226186.12.peg.2969_org1 or 226186.12.peg.3019_org1 or 226186.12.peg.3153_org1 or 226186.12.peg.3177_org1 or 226186.12.peg.3241_org1 or 226186.12.peg.3359_org1 or 226186.12.peg.3360_org1 or 226186.12.peg.3407_org1 or 226186.12.peg.3577_org1 or 226186.12.peg.3714_org1 or 226186.12.peg.4112_org1 or 226186.12.peg.4218_org1 or 226186.12.peg.4219_org1 or 226186.12.peg.4223_org1 or 226186.12.peg.4227_org1 or 226186.12.peg.4248_org1 or 226186.12.peg.4312_org1 or 226186.12.peg.4748_org1 or 226186.12.peg.4765_org1

266. Alpha-L-fucosidase, mucin-type O-glycans, extracellular
   released mucin-type O-glycan No 36 + H2O => released mucin-type O-glycan No 93 + L-fucose  (e org1)
   Genes: 226186.12.peg.1663_org1 or 226186.12.peg.1891_org1 or 226186.12.peg.2256_org1 or 226186.12.peg.3020_org1 or 226186.12.peg.3725_org1 or 226186.12.peg.3861_org1 or 226186.12.peg.4021_org1 or 226186.12.peg.4203_org1 or 226186.12.peg.4792_org1

267. Alpha-galactosidase, mucin-type O-glycans, extracellular
   released mucin-type O-glycan No 93 + H2O => released mucin-type O-glycan No 74 + D-Galactose  (e org1)
   Genes: 226186.12.peg.2706_org1 or 226186.12.peg.2898_org1 or 226186.12.peg.3123_org1 or 226186.12.peg.3194_org1 or 226186.12.peg.3651_org1 or 226186.12.peg.4224_org1

268. Beta-galactosidase, mucin-type O-glycans, extracellular
   released mucin-type O-glycan No 93 + H2O => released mucin-type O-glycan No 140 + D-Galactose  (e org1)
   Genes: 226186.12.peg.289_org1 or 226186.12.peg.461_org1 or 226186.12.peg.773_org1 or 226186.12.peg.1000_org1 or 226186.12.peg.1009_org1 or 226186.12.peg.1010_org1 or 226186.12.peg.1013_org1 or 226186.12.peg.1664_org1 or 226186.12.peg.1815_org1 or (226186.12.peg.2254_org1 and 226186.12.peg.2255_org1) or 226186.12.peg.2721_org1 or 226186.12.peg.2969_org1 or 226186.12.peg.3019_org1 or 226186.12.peg.3153_org1 or 226186.12.peg.3177_org1 or 226186.12.peg.3241_org1 or 226186.12.peg.3359_org1 or 226186.12.peg.3360_org1 or 226186.12.peg.3407_org1 or 226186.12.peg.3577_org1 or 226186.12.peg.3714_org1 or 226186.12.peg.4112_org1 or 226186.12.peg.4218_org1 or 226186.12.peg.4219_org1 or 226186.12.peg.4223_org1 or 226186.12.peg.4227_org1 or 226186.12.peg.4248_org1 or 226186.12.peg.4312_org1 or 226186.12.peg.4748_org1 or 226186.12.peg.4765_org1

269. Alpha-L-fucosidase, mucin-type O-glycans, extracellular
   released mucin-type O-glycan No 93 + H2O => released mucin-type O-glycan No 111 + L-fucose  (e org1)
   Genes: 226186.12.peg.1663_org1 or 226186.12.peg.1891_org1 or 226186.12.peg.2256_org1 or 226186.12.peg.3020_org1 or 226186.12.peg.3725_org1 or 226186.12.peg.3861_org1 or 226186.12.peg.4021_org1 or 226186.12.peg.4203_org1 or 226186.12.peg.4792_org1

270. Alpha-L-fucosidase, mucin-type O-glycans, extracellular
   released mucin-type O-glycan No 37 + H2O => released mucin-type O-glycan No 85 + L-fucose  (e org1)
   Genes: 226186.12.peg.1663_org1 or 226186.12.peg.1891_org1 or 226186.12.peg.2256_org1 or 226186.12.peg.3020_org1 or 226186.12.peg.3725_org1 or 226186.12.peg.3861_org1 or 226186.12.peg.4021_org1 or 226186.12.peg.4203_org1 or 226186.12.peg.4792_org1

271. Beta-galactosidase, mucin-type O-glycans, extracellular
   released mucin-type O-glycan No 85 + H2O => released mucin-type O-glycan No 155 + D-Galactose  (e org1)
   Genes: 226186.12.peg.289_org1 or 226186.12.peg.461_org1 or 226186.12.peg.773_org1 or 226186.12.peg.1000_org1 or 226186.12.peg.1009_org1 or 226186.12.peg.1010_org1 or 226186.12.peg.1013_org1 or 226186.12.peg.1664_org1 or 226186.12.peg.1815_org1 or (226186.12.peg.2254_org1 and 226186.12.peg.2255_org1) or 226186.12.peg.2721_org1 or 226186.12.peg.2969_org1 or 226186.12.peg.3019_org1 or 226186.12.peg.3153_org1 or 226186.12.peg.3177_org1 or 226186.12.peg.3241_org1 or 226186.12.peg.3359_org1 or 226186.12.peg.3360_org1 or 226186.12.peg.3407_org1 or 226186.12.peg.3577_org1 or 226186.12.peg.3714_org1 or 226186.12.peg.4112_org1 or 226186.12.peg.4218_org1 or 226186.12.peg.4219_org1 or 226186.12.peg.4223_org1 or 226186.12.peg.4227_org1 or 226186.12.peg.4248_org1 or 226186.12.peg.4312_org1 or 226186.12.peg.4748_org1 or 226186.12.peg.4765_org1

272. Alpha-L-fucosidase, mucin-type O-glycans, extracellular
   released mucin-type O-glycan No 155 + H2O => released mucin-type O-glycan No 156 + L-fucose  (e org1)
   Genes: 226186.12.peg.1663_org1 or 226186.12.peg.1891_org1 or 226186.12.peg.2256_org1 or 226186.12.peg.3020_org1 or 226186.12.peg.3725_org1 or 226186.12.peg.3861_org1 or 226186.12.peg.4021_org1 or 226186.12.peg.4203_org1 or 226186.12.peg.4792_org1

273. Alpha-L-fucosidase, mucin-type O-glycans, extracellular
   released mucin-type O-glycan No 85 + H2O => released mucin-type O-glycan No 110 + L-fucose  (e org1)
   Genes: 226186.12.peg.1663_org1 or 226186.12.peg.1891_org1 or 226186.12.peg.2256_org1 or 226186.12.peg.3020_org1 or 226186.12.peg.3725_org1 or 226186.12.peg.3861_org1 or 226186.12.peg.4021_org1 or 226186.12.peg.4203_org1 or 226186.12.peg.4792_org1

274. Beta-galactosidase, mucin-type O-glycans, extracellular
   released mucin-type O-glycan No 110 + H2O => released mucin-type O-glycan No 156 + D-Galactose  (e org1)
   Genes: 226186.12.peg.289_org1 or 226186.12.peg.461_org1 or 226186.12.peg.773_org1 or 226186.12.peg.1000_org1 or 226186.12.peg.1009_org1 or 226186.12.peg.1010_org1 or 226186.12.peg.1013_org1 or 226186.12.peg.1664_org1 or 226186.12.peg.1815_org1 or (226186.12.peg.2254_org1 and 226186.12.peg.2255_org1) or 226186.12.peg.2721_org1 or 226186.12.peg.2969_org1 or 226186.12.peg.3019_org1 or 226186.12.peg.3153_org1 or 226186.12.peg.3177_org1 or 226186.12.peg.3241_org1 or 226186.12.peg.3359_org1 or 226186.12.peg.3360_org1 or 226186.12.peg.3407_org1 or 226186.12.peg.3577_org1 or 226186.12.peg.3714_org1 or 226186.12.peg.4112_org1 or 226186.12.peg.4218_org1 or 226186.12.peg.4219_org1 or 226186.12.peg.4223_org1 or 226186.12.peg.4227_org1 or 226186.12.peg.4248_org1 or 226186.12.peg.4312_org1 or 226186.12.peg.4748_org1 or 226186.12.peg.4765_org1

275. Alpha-L-fucosidase, mucin-type O-glycans, extracellular
   released mucin-type O-glycan No 37 + H2O => released mucin-type O-glycan No 86 + L-fucose  (e org1)
   Genes: 226186.12.peg.1663_org1 or 226186.12.peg.1891_org1 or 226186.12.peg.2256_org1 or 226186.12.peg.3020_org1 or 226186.12.peg.3725_org1 or 226186.12.peg.3861_org1 or 226186.12.peg.4021_org1 or 226186.12.peg.4203_org1 or 226186.12.peg.4792_org1

276. Alpha-L-fucosidase, mucin-type O-glycans, extracellular
   released mucin-type O-glycan No 86 + H2O => released mucin-type O-glycan No 110 + L-fucose  (e org1)
   Genes: 226186.12.peg.1663_org1 or 226186.12.peg.1891_org1 or 226186.12.peg.2256_org1 or 226186.12.peg.3020_org1 or 226186.12.peg.3725_org1 or 226186.12.peg.3861_org1 or 226186.12.peg.4021_org1 or 226186.12.peg.4203_org1 or 226186.12.peg.4792_org1

277. Alpha-L-fucosidase, mucin-type O-glycans, extracellular
   released mucin-type O-glycan No 38 + H2O => released mucin-type O-glycan No 84 + L-fucose  (e org1)
   Genes: 226186.12.peg.1663_org1 or 226186.12.peg.1891_org1 or 226186.12.peg.2256_org1 or 226186.12.peg.3020_org1 or 226186.12.peg.3725_org1 or 226186.12.peg.3861_org1 or 226186.12.peg.4021_org1 or 226186.12.peg.4203_org1 or 226186.12.peg.4792_org1

278. Alpha-L-fucosidase, mucin-type O-glycans, extracellular
   released mucin-type O-glycan No 38 + H2O => released mucin-type O-glycan No 87 + L-fucose  (e org1)
   Genes: 226186.12.peg.1663_org1 or 226186.12.peg.1891_org1 or 226186.12.peg.2256_org1 or 226186.12.peg.3020_org1 or 226186.12.peg.3725_org1 or 226186.12.peg.3861_org1 or 226186.12.peg.4021_org1 or 226186.12.peg.4203_org1 or 226186.12.peg.4792_org1

279. Alpha-L-fucosidase, mucin-type O-glycans, extracellular
   released mucin-type O-glycan No 87 + H2O => released mucin-type O-glycan No 109 + L-fucose  (e org1)
   Genes: 226186.12.peg.1663_org1 or 226186.12.peg.1891_org1 or 226186.12.peg.2256_org1 or 226186.12.peg.3020_org1 or 226186.12.peg.3725_org1 or 226186.12.peg.3861_org1 or 226186.12.peg.4021_org1 or 226186.12.peg.4203_org1 or 226186.12.peg.4792_org1

280. Alpha-L-fucosidase, mucin-type O-glycans, extracellular
   released mucin-type O-glycan No 40 + H2O => released mucin-type O-glycan No 80 + L-fucose  (e org1)
   Genes: 226186.12.peg.1663_org1 or 226186.12.peg.1891_org1 or 226186.12.peg.2256_org1 or 226186.12.peg.3020_org1 or 226186.12.peg.3725_org1 or 226186.12.peg.3861_org1 or 226186.12.peg.4021_org1 or 226186.12.peg.4203_org1 or 226186.12.peg.4792_org1

281. Beta-galactosidase, mucin-type O-glycans, extracellular
   released mucin-type O-glycan No 80 + H2O => released mucin-type O-glycan No 149 + D-Galactose  (e org1)
   Genes: 226186.12.peg.289_org1 or 226186.12.peg.461_org1 or 226186.12.peg.773_org1 or 226186.12.peg.1000_org1 or 226186.12.peg.1009_org1 or 226186.12.peg.1010_org1 or 226186.12.peg.1013_org1 or 226186.12.peg.1664_org1 or 226186.12.peg.1815_org1 or (226186.12.peg.2254_org1 and 226186.12.peg.2255_org1) or 226186.12.peg.2721_org1 or 226186.12.peg.2969_org1 or 226186.12.peg.3019_org1 or 226186.12.peg.3153_org1 or 226186.12.peg.3177_org1 or 226186.12.peg.3241_org1 or 226186.12.peg.3359_org1 or 226186.12.peg.3360_org1 or 226186.12.peg.3407_org1 or 226186.12.peg.3577_org1 or 226186.12.peg.3714_org1 or 226186.12.peg.4112_org1 or 226186.12.peg.4218_org1 or 226186.12.peg.4219_org1 or 226186.12.peg.4223_org1 or 226186.12.peg.4227_org1 or 226186.12.peg.4248_org1 or 226186.12.peg.4312_org1 or 226186.12.peg.4748_org1 or 226186.12.peg.4765_org1

282. Beta-N-acetylhexosaminidase, mucin-type O-glycans, extracellular
   released mucin-type O-glycan No 149 + H2O => released mucin-type O-glycan No 143 + N-acetyl-D-glucosamine  (e org1)
   Genes: 226186.12.peg.191_org1 or 226186.12.peg.456_org1 or 226186.12.peg.459_org1 or 226186.12.peg.460_org1 or 226186.12.peg.507_org1 or 226186.12.peg.1068_org1 or 226186.12.peg.1659_org1 or 226186.12.peg.1665_org1 or 226186.12.peg.2501_org1 or 226186.12.peg.2517_org1 or 226186.12.peg.3240_org1 or 226186.12.peg.3657_org1 or 226186.12.peg.3930_org1 or 226186.12.peg.4413_org1 or 226186.12.peg.4472_org1 or 226186.12.peg.4761_org1

283. Alpha-L-fucosidase, mucin-type O-glycans, extracellular
   released mucin-type O-glycan No 149 + H2O => released mucin-type O-glycan No 154 + L-fucose  (e org1)
   Genes: 226186.12.peg.1663_org1 or 226186.12.peg.1891_org1 or 226186.12.peg.2256_org1 or 226186.12.peg.3020_org1 or 226186.12.peg.3725_org1 or 226186.12.peg.3861_org1 or 226186.12.peg.4021_org1 or 226186.12.peg.4203_org1 or 226186.12.peg.4792_org1

284. Beta-N-acetylhexosaminidase, mucin-type O-glycans, extracellular
   released mucin-type O-glycan No 80 + H2O => released mucin-type O-glycan No 28 + N-acetyl-D-glucosamine  (e org1)
   Genes: 226186.12.peg.191_org1 or 226186.12.peg.456_org1 or 226186.12.peg.459_org1 or 226186.12.peg.460_org1 or 226186.12.peg.507_org1 or 226186.12.peg.1068_org1 or 226186.12.peg.1659_org1 or 226186.12.peg.1665_org1 or 226186.12.peg.2501_org1 or 226186.12.peg.2517_org1 or 226186.12.peg.3240_org1 or 226186.12.peg.3657_org1 or 226186.12.peg.3930_org1 or 226186.12.peg.4413_org1 or 226186.12.peg.4472_org1 or 226186.12.peg.4761_org1

285. Alpha-L-fucosidase, mucin-type O-glycans, extracellular
   released mucin-type O-glycan No 80 + H2O => released mucin-type O-glycan No 83 + L-fucose  (e org1)
   Genes: 226186.12.peg.1663_org1 or 226186.12.peg.1891_org1 or 226186.12.peg.2256_org1 or 226186.12.peg.3020_org1 or 226186.12.peg.3725_org1 or 226186.12.peg.3861_org1 or 226186.12.peg.4021_org1 or 226186.12.peg.4203_org1 or 226186.12.peg.4792_org1

286. Alpha-L-fucosidase, mucin-type O-glycans, extracellular
   released mucin-type O-glycan No 40 + H2O => released mucin-type O-glycan No 32 + L-fucose  (e org1)
   Genes: 226186.12.peg.1663_org1 or 226186.12.peg.1891_org1 or 226186.12.peg.2256_org1 or 226186.12.peg.3020_org1 or 226186.12.peg.3725_org1 or 226186.12.peg.3861_org1 or 226186.12.peg.4021_org1 or 226186.12.peg.4203_org1 or 226186.12.peg.4792_org1

287. Alpha-L-fucosidase, mucin-type O-glycans, extracellular
   released mucin-type O-glycan No 41 + H2O => released mucin-type O-glycan No 89 + L-fucose  (e org1)
   Genes: 226186.12.peg.1663_org1 or 226186.12.peg.1891_org1 or 226186.12.peg.2256_org1 or 226186.12.peg.3020_org1 or 226186.12.peg.3725_org1 or 226186.12.peg.3861_org1 or 226186.12.peg.4021_org1 or 226186.12.peg.4203_org1 or 226186.12.peg.4792_org1

288. Beta-N-acetylhexosaminidase, mucin-type O-glycans, extracellular
   released mucin-type O-glycan No 89 + H2O => released mucin-type O-glycan No 109 + N-acetyl-D-glucosamine  (e org1)
   Genes: 226186.12.peg.191_org1 or 226186.12.peg.456_org1 or 226186.12.peg.459_org1 or 226186.12.peg.460_org1 or 226186.12.peg.507_org1 or 226186.12.peg.1068_org1 or 226186.12.peg.1659_org1 or 226186.12.peg.1665_org1 or 226186.12.peg.2501_org1 or 226186.12.peg.2517_org1 or 226186.12.peg.3240_org1 or 226186.12.peg.3657_org1 or 226186.12.peg.3930_org1 or 226186.12.peg.4413_org1 or 226186.12.peg.4472_org1 or 226186.12.peg.4761_org1

289. Alpha-L-fucosidase, mucin-type O-glycans, extracellular
   released mucin-type O-glycan No 42 + H2O => released mucin-type O-glycan No 104 + L-fucose  (e org1)
   Genes: 226186.12.peg.1663_org1 or 226186.12.peg.1891_org1 or 226186.12.peg.2256_org1 or 226186.12.peg.3020_org1 or 226186.12.peg.3725_org1 or 226186.12.peg.3861_org1 or 226186.12.peg.4021_org1 or 226186.12.peg.4203_org1 or 226186.12.peg.4792_org1

290. Alpha-galactosidase, mucin-type O-glycans, extracellular
   released mucin-type O-glycan No 104 + H2O => released mucin-type O-glycan No 91 + D-Galactose  (e org1)
   Genes: 226186.12.peg.2706_org1 or 226186.12.peg.2898_org1 or 226186.12.peg.3123_org1 or 226186.12.peg.3194_org1 or 226186.12.peg.3651_org1 or 226186.12.peg.4224_org1

291. Alpha-galactosidase, mucin-type O-glycans, extracellular
   released mucin-type O-glycan No 104 + H2O => released mucin-type O-glycan No 96 + D-Galactose  (e org1)
   Genes: 226186.12.peg.2706_org1 or 226186.12.peg.2898_org1 or 226186.12.peg.3123_org1 or 226186.12.peg.3194_org1 or 226186.12.peg.3651_org1 or 226186.12.peg.4224_org1

292. Alpha-L-fucosidase, mucin-type O-glycans, extracellular
   released mucin-type O-glycan No 104 + H2O => released mucin-type O-glycan No 114 + L-fucose  (e org1)
   Genes: 226186.12.peg.1663_org1 or 226186.12.peg.1891_org1 or 226186.12.peg.2256_org1 or 226186.12.peg.3020_org1 or 226186.12.peg.3725_org1 or 226186.12.peg.3861_org1 or 226186.12.peg.4021_org1 or 226186.12.peg.4203_org1 or 226186.12.peg.4792_org1

293. Alpha-galactosidase, mucin-type O-glycans, extracellular
   released mucin-type O-glycan No 114 + H2O => released mucin-type O-glycan No 97 + D-Galactose  (e org1)
   Genes: 226186.12.peg.2706_org1 or 226186.12.peg.2898_org1 or 226186.12.peg.3123_org1 or 226186.12.peg.3194_org1 or 226186.12.peg.3651_org1 or 226186.12.peg.4224_org1

294. Alpha-galactosidase, mucin-type O-glycans, extracellular
   released mucin-type O-glycan No 114 + H2O => released mucin-type O-glycan No 112 + D-Galactose  (e org1)
   Genes: 226186.12.peg.2706_org1 or 226186.12.peg.2898_org1 or 226186.12.peg.3123_org1 or 226186.12.peg.3194_org1 or 226186.12.peg.3651_org1 or 226186.12.peg.4224_org1

295. Alpha-L-fucosidase, mucin-type O-glycans, extracellular
   released mucin-type O-glycan No 42 + H2O => released mucin-type O-glycan No 105 + L-fucose  (e org1)
   Genes: 226186.12.peg.1663_org1 or 226186.12.peg.1891_org1 or 226186.12.peg.2256_org1 or 226186.12.peg.3020_org1 or 226186.12.peg.3725_org1 or 226186.12.peg.3861_org1 or 226186.12.peg.4021_org1 or 226186.12.peg.4203_org1 or 226186.12.peg.4792_org1

296. Alpha-galactosidase, mucin-type O-glycans, extracellular
   released mucin-type O-glycan No 105 + H2O => released mucin-type O-glycan No 94 + D-Galactose  (e org1)
   Genes: 226186.12.peg.2706_org1 or 226186.12.peg.2898_org1 or 226186.12.peg.3123_org1 or 226186.12.peg.3194_org1 or 226186.12.peg.3651_org1 or 226186.12.peg.4224_org1

297. Alpha-galactosidase, mucin-type O-glycans, extracellular
   released mucin-type O-glycan No 105 + H2O => released mucin-type O-glycan No 95 + D-Galactose  (e org1)
   Genes: 226186.12.peg.2706_org1 or 226186.12.peg.2898_org1 or 226186.12.peg.3123_org1 or 226186.12.peg.3194_org1 or 226186.12.peg.3651_org1 or 226186.12.peg.4224_org1

298. Alpha-L-fucosidase, mucin-type O-glycans, extracellular
   released mucin-type O-glycan No 105 + H2O => released mucin-type O-glycan No 114 + L-fucose  (e org1)
   Genes: 226186.12.peg.1663_org1 or 226186.12.peg.1891_org1 or 226186.12.peg.2256_org1 or 226186.12.peg.3020_org1 or 226186.12.peg.3725_org1 or 226186.12.peg.3861_org1 or 226186.12.peg.4021_org1 or 226186.12.peg.4203_org1 or 226186.12.peg.4792_org1

299. Alpha-L-fucosidase, mucin-type O-glycans, extracellular
   released mucin-type O-glycan No 47 + H2O => released mucin-type O-glycan No 82 + L-fucose  (e org1)
   Genes: 226186.12.peg.1663_org1 or 226186.12.peg.1891_org1 or 226186.12.peg.2256_org1 or 226186.12.peg.3020_org1 or 226186.12.peg.3725_org1 or 226186.12.peg.3861_org1 or 226186.12.peg.4021_org1 or 226186.12.peg.4203_org1 or 226186.12.peg.4792_org1

300. Alpha-N-acetylglucosaminidase, mucin-type O-glycans, extracellular
   released mucin-type O-glycan No 82 + H2O => released mucin-type O-glycan No 46 + N-acetyl-D-glucosamine  (e org1)
   Genes: 226186.12.peg.437_org1 or 226186.12.peg.3649_org1 or 226186.12.peg.4436_org1

301. Beta-galactosidase, mucin-type O-glycans, extracellular
   released mucin-type O-glycan No 82 + H2O => released mucin-type O-glycan No 153 + D-Galactose  (e org1)
   Genes: 226186.12.peg.289_org1 or 226186.12.peg.461_org1 or 226186.12.peg.773_org1 or 226186.12.peg.1000_org1 or 226186.12.peg.1009_org1 or 226186.12.peg.1010_org1 or 226186.12.peg.1013_org1 or 226186.12.peg.1664_org1 or 226186.12.peg.1815_org1 or (226186.12.peg.2254_org1 and 226186.12.peg.2255_org1) or 226186.12.peg.2721_org1 or 226186.12.peg.2969_org1 or 226186.12.peg.3019_org1 or 226186.12.peg.3153_org1 or 226186.12.peg.3177_org1 or 226186.12.peg.3241_org1 or 226186.12.peg.3359_org1 or 226186.12.peg.3360_org1 or 226186.12.peg.3407_org1 or 226186.12.peg.3577_org1 or 226186.12.peg.3714_org1 or 226186.12.peg.4112_org1 or 226186.12.peg.4218_org1 or 226186.12.peg.4219_org1 or 226186.12.peg.4223_org1 or 226186.12.peg.4227_org1 or 226186.12.peg.4248_org1 or 226186.12.peg.4312_org1 or 226186.12.peg.4748_org1 or 226186.12.peg.4765_org1

302. Alpha-N-acetylglucosaminidase, mucin-type O-glycans, extracellular
   released mucin-type O-glycan No 153 + H2O => N-acetyl-D-glucosamine + released F1alpha antigen  (e org1)
   Genes: 226186.12.peg.437_org1 or 226186.12.peg.3649_org1 or 226186.12.peg.4436_org1

303. Alpha-L-fucosidase, mucin-type O-glycans, extracellular
   released mucin-type O-glycan No 50 + H2O => released mucin-type O-glycan No 48 + L-fucose  (e org1)
   Genes: 226186.12.peg.1663_org1 or 226186.12.peg.1891_org1 or 226186.12.peg.2256_org1 or 226186.12.peg.3020_org1 or 226186.12.peg.3725_org1 or 226186.12.peg.3861_org1 or 226186.12.peg.4021_org1 or 226186.12.peg.4203_org1 or 226186.12.peg.4792_org1

304. Beta-galactosidase, mucin-type O-glycans, extracellular
   released mucin-type O-glycan No 48 + H2O => Alpha-2,6-N-acetylneuraminate-N-acetylgalactosamine + D-Galactose  (e org1)
   Genes: 226186.12.peg.289_org1 or 226186.12.peg.461_org1 or 226186.12.peg.773_org1 or 226186.12.peg.1000_org1 or 226186.12.peg.1009_org1 or 226186.12.peg.1010_org1 or 226186.12.peg.1013_org1 or 226186.12.peg.1664_org1 or 226186.12.peg.1815_org1 or (226186.12.peg.2254_org1 and 226186.12.peg.2255_org1) or 226186.12.peg.2721_org1 or 226186.12.peg.2969_org1 or 226186.12.peg.3019_org1 or 226186.12.peg.3153_org1 or 226186.12.peg.3177_org1 or 226186.12.peg.3241_org1 or 226186.12.peg.3359_org1 or 226186.12.peg.3360_org1 or 226186.12.peg.3407_org1 or 226186.12.peg.3577_org1 or 226186.12.peg.3714_org1 or 226186.12.peg.4112_org1 or 226186.12.peg.4218_org1 or 226186.12.peg.4219_org1 or 226186.12.peg.4223_org1 or 226186.12.peg.4227_org1 or 226186.12.peg.4248_org1 or 226186.12.peg.4312_org1 or 226186.12.peg.4748_org1 or 226186.12.peg.4765_org1

305. Sialidase, mucin-type O-glycans, extracellular
   Alpha-2,6-N-acetylneuraminate-N-acetylgalactosamine + H2O => N-acetyl-D-galactosamine + N-acetylneuraminate  (e org1)
   Genes: 226186.12.peg.455_org1 or 226186.12.peg.2798_org1 or 226186.12.peg.3667_org1

306. Sialidase, mucin-type O-glycans, extracellular
   released mucin-type O-glycan No 48 + H2O => N-acetylneuraminate + Beta-1,3-Galactose-N-acetylgalactosamine  (e org1)
   Genes: 226186.12.peg.455_org1 or 226186.12.peg.2798_org1 or 226186.12.peg.3667_org1

307. Alpha-L-fucosidase, mucin-type O-glycans, extracellular
   released mucin-type O-glycan No 56 + H2O => released mucin-type O-glycan No 106 + L-fucose  (e org1)
   Genes: 226186.12.peg.1663_org1 or 226186.12.peg.1891_org1 or 226186.12.peg.2256_org1 or 226186.12.peg.3020_org1 or 226186.12.peg.3725_org1 or 226186.12.peg.3861_org1 or 226186.12.peg.4021_org1 or 226186.12.peg.4203_org1 or 226186.12.peg.4792_org1

308. Alpha-galactosidase, mucin-type O-glycans, extracellular
   released mucin-type O-glycan No 106 + H2O => released mucin-type O-glycan No 99 + D-Galactose  (e org1)
   Genes: 226186.12.peg.2706_org1 or 226186.12.peg.2898_org1 or 226186.12.peg.3123_org1 or 226186.12.peg.3194_org1 or 226186.12.peg.3651_org1 or 226186.12.peg.4224_org1

309. Beta-galactosidase, mucin-type O-glycans, extracellular
   released mucin-type O-glycan No 106 + H2O => released mucin-type O-glycan No 172 + D-Galactose  (e org1)
   Genes: 226186.12.peg.289_org1 or 226186.12.peg.461_org1 or 226186.12.peg.773_org1 or 226186.12.peg.1000_org1 or 226186.12.peg.1009_org1 or 226186.12.peg.1010_org1 or 226186.12.peg.1013_org1 or 226186.12.peg.1664_org1 or 226186.12.peg.1815_org1 or (226186.12.peg.2254_org1 and 226186.12.peg.2255_org1) or 226186.12.peg.2721_org1 or 226186.12.peg.2969_org1 or 226186.12.peg.3019_org1 or 226186.12.peg.3153_org1 or 226186.12.peg.3177_org1 or 226186.12.peg.3241_org1 or 226186.12.peg.3359_org1 or 226186.12.peg.3360_org1 or 226186.12.peg.3407_org1 or 226186.12.peg.3577_org1 or 226186.12.peg.3714_org1 or 226186.12.peg.4112_org1 or 226186.12.peg.4218_org1 or 226186.12.peg.4219_org1 or 226186.12.peg.4223_org1 or 226186.12.peg.4227_org1 or 226186.12.peg.4248_org1 or 226186.12.peg.4312_org1 or 226186.12.peg.4748_org1 or 226186.12.peg.4765_org1

310. Alpha-galactosidase, mucin-type O-glycans, extracellular
   released mucin-type O-glycan No 172 + H2O => released mucin-type O-glycan No 161 + D-Galactose  (e org1)
   Genes: 226186.12.peg.2706_org1 or 226186.12.peg.2898_org1 or 226186.12.peg.3123_org1 or 226186.12.peg.3194_org1 or 226186.12.peg.3651_org1 or 226186.12.peg.4224_org1

311. Alpha-L-fucosidase, mucin-type O-glycans, extracellular
   released mucin-type O-glycan No 172 + H2O => released mucin-type O-glycan No 173 + L-fucose  (e org1)
   Genes: 226186.12.peg.1663_org1 or 226186.12.peg.1891_org1 or 226186.12.peg.2256_org1 or 226186.12.peg.3020_org1 or 226186.12.peg.3725_org1 or 226186.12.peg.3861_org1 or 226186.12.peg.4021_org1 or 226186.12.peg.4203_org1 or 226186.12.peg.4792_org1

312. Alpha-galactosidase, mucin-type O-glycans, extracellular
   released mucin-type O-glycan No 173 + H2O => released mucin-type O-glycan No 163 + D-Galactose  (e org1)
   Genes: 226186.12.peg.2706_org1 or 226186.12.peg.2898_org1 or 226186.12.peg.3123_org1 or 226186.12.peg.3194_org1 or 226186.12.peg.3651_org1 or 226186.12.peg.4224_org1

313. Alpha-L-fucosidase, mucin-type O-glycans, extracellular
   released mucin-type O-glycan No 106 + H2O => released mucin-type O-glycan No 115 + L-fucose  (e org1)
   Genes: 226186.12.peg.1663_org1 or 226186.12.peg.1891_org1 or 226186.12.peg.2256_org1 or 226186.12.peg.3020_org1 or 226186.12.peg.3725_org1 or 226186.12.peg.3861_org1 or 226186.12.peg.4021_org1 or 226186.12.peg.4203_org1 or 226186.12.peg.4792_org1

314. Alpha-galactosidase, mucin-type O-glycans, extracellular
   released mucin-type O-glycan No 115 + H2O => released mucin-type O-glycan No 113 + D-Galactose  (e org1)
   Genes: 226186.12.peg.2706_org1 or 226186.12.peg.2898_org1 or 226186.12.peg.3123_org1 or 226186.12.peg.3194_org1 or 226186.12.peg.3651_org1 or 226186.12.peg.4224_org1

315. Beta-galactosidase, mucin-type O-glycans, extracellular
   released mucin-type O-glycan No 115 + H2O => released mucin-type O-glycan No 173 + D-Galactose  (e org1)
   Genes: 226186.12.peg.289_org1 or 226186.12.peg.461_org1 or 226186.12.peg.773_org1 or 226186.12.peg.1000_org1 or 226186.12.peg.1009_org1 or 226186.12.peg.1010_org1 or 226186.12.peg.1013_org1 or 226186.12.peg.1664_org1 or 226186.12.peg.1815_org1 or (226186.12.peg.2254_org1 and 226186.12.peg.2255_org1) or 226186.12.peg.2721_org1 or 226186.12.peg.2969_org1 or 226186.12.peg.3019_org1 or 226186.12.peg.3153_org1 or 226186.12.peg.3177_org1 or 226186.12.peg.3241_org1 or 226186.12.peg.3359_org1 or 226186.12.peg.3360_org1 or 226186.12.peg.3407_org1 or 226186.12.peg.3577_org1 or 226186.12.peg.3714_org1 or 226186.12.peg.4112_org1 or 226186.12.peg.4218_org1 or 226186.12.peg.4219_org1 or 226186.12.peg.4223_org1 or 226186.12.peg.4227_org1 or 226186.12.peg.4248_org1 or 226186.12.peg.4312_org1 or 226186.12.peg.4748_org1 or 226186.12.peg.4765_org1

316. Alpha-L-fucosidase, mucin-type O-glycans, extracellular
   released mucin-type O-glycan No 56 + H2O => released mucin-type O-glycan No 107 + L-fucose  (e org1)
   Genes: 226186.12.peg.1663_org1 or 226186.12.peg.1891_org1 or 226186.12.peg.2256_org1 or 226186.12.peg.3020_org1 or 226186.12.peg.3725_org1 or 226186.12.peg.3861_org1 or 226186.12.peg.4021_org1 or 226186.12.peg.4203_org1 or 226186.12.peg.4792_org1

317. Alpha-galactosidase, mucin-type O-glycans, extracellular
   released mucin-type O-glycan No 107 + H2O => released mucin-type O-glycan No 98 + D-Galactose  (e org1)
   Genes: 226186.12.peg.2706_org1 or 226186.12.peg.2898_org1 or 226186.12.peg.3123_org1 or 226186.12.peg.3194_org1 or 226186.12.peg.3651_org1 or 226186.12.peg.4224_org1

318. Alpha-L-fucosidase, mucin-type O-glycans, extracellular
   released mucin-type O-glycan No 107 + H2O => released mucin-type O-glycan No 115 + L-fucose  (e org1)
   Genes: 226186.12.peg.1663_org1 or 226186.12.peg.1891_org1 or 226186.12.peg.2256_org1 or 226186.12.peg.3020_org1 or 226186.12.peg.3725_org1 or 226186.12.peg.3861_org1 or 226186.12.peg.4021_org1 or 226186.12.peg.4203_org1 or 226186.12.peg.4792_org1

319. Alpha-L-fucosidase, mucin-type O-glycans, extracellular
   released mucin-type O-glycan No 59 + H2O => released mucin-type O-glycan No 8 + L-fucose  (e org1)
   Genes: 226186.12.peg.1663_org1 or 226186.12.peg.1891_org1 or 226186.12.peg.2256_org1 or 226186.12.peg.3020_org1 or 226186.12.peg.3725_org1 or 226186.12.peg.3861_org1 or 226186.12.peg.4021_org1 or 226186.12.peg.4203_org1 or 226186.12.peg.4792_org1

320. Sialidase, mucin-type O-glycans, extracellular
   released mucin-type O-glycan No 8 + H2O => released mucin-type O-glycan No 101 + N-acetylneuraminate  (e org1)
   Genes: 226186.12.peg.455_org1 or 226186.12.peg.2798_org1 or 226186.12.peg.3667_org1

321. Beta-galactosidase, mucin-type O-glycans, extracellular
   released mucin-type O-glycan No 101 + H2O => released mucin-type O-glycan No 167 + D-Galactose  (e org1)
   Genes: 226186.12.peg.289_org1 or 226186.12.peg.461_org1 or 226186.12.peg.773_org1 or 226186.12.peg.1000_org1 or 226186.12.peg.1009_org1 or 226186.12.peg.1010_org1 or 226186.12.peg.1013_org1 or 226186.12.peg.1664_org1 or 226186.12.peg.1815_org1 or (226186.12.peg.2254_org1 and 226186.12.peg.2255_org1) or 226186.12.peg.2721_org1 or 226186.12.peg.2969_org1 or 226186.12.peg.3019_org1 or 226186.12.peg.3153_org1 or 226186.12.peg.3177_org1 or 226186.12.peg.3241_org1 or 226186.12.peg.3359_org1 or 226186.12.peg.3360_org1 or 226186.12.peg.3407_org1 or 226186.12.peg.3577_org1 or 226186.12.peg.3714_org1 or 226186.12.peg.4112_org1 or 226186.12.peg.4218_org1 or 226186.12.peg.4219_org1 or 226186.12.peg.4223_org1 or 226186.12.peg.4227_org1 or 226186.12.peg.4248_org1 or 226186.12.peg.4312_org1 or 226186.12.peg.4748_org1 or 226186.12.peg.4765_org1

Subsystem: Mucin O-glycan degradation